A KEGG organism pathway
Organism: Tepidiforma bonchosmolovskayae (Prokaryotes > Bacteria > Chloroflexota > Tepidiforma)
The steps and any description are KEGG's general ones. This genome's genes are matched to them by orthology.

## Reaction sequence 1
(1) Pyruvate => (S)-2-Acetolactate. (S)-2-Acetolactate + CO2 <=> 2 Pyruvate (R00226, EC 2.2.1.6). Catalysed by acetolactate synthase I/II/III large subunit: Tbon_01175, ilvB (Tbon_02750); acetolactate synthase I/III small subunit: ilvN (Tbon_02745).
(2) (S)-2-Acetolactate <=> 3-Hydroxy-3-methyl-2-oxobutanoic acid (R05071, EC 1.1.1.86). Catalysed by ketol-acid reductoisomerase: ilvC (Tbon_12750).
(3) 3-Hydroxy-3-methyl-2-oxobutanoic acid => (R)-2,3-Dihydroxy-3-methylbutanoate. (R)-2,3-Dihydroxy-3-methylbutanoate + NADP+ <=> 3-Hydroxy-3-methyl-2-oxobutanoic acid + NADPH + H+ (R04440, EC 1.1.1.86). Catalysed by ketol-acid reductoisomerase: ilvC.
Alternative to steps 2-3: (S)-2-Acetolactate => (R)-2,3-Dihydroxy-3-methylbutanoate. (R)-2,3-Dihydroxy-3-methylbutanoate + NADP+ <=> (S)-2-Acetolactate + NADPH + H+ (R04439, EC 1.1.1.86). Catalysed by ketol-acid reductoisomerase: ilvC.
(4) (R)-2,3-Dihydroxy-3-methylbutanoate => 3-Methyl-2-oxobutanoic acid. (R)-2,3-Dihydroxy-3-methylbutanoate <=> 3-Methyl-2-oxobutanoic acid + H2O (R04441, EC 4.2.1.9). Catalysed by dihydroxy-acid dehydratase: ilvD (Tbon_01095).
(5) 3-Methyl-2-oxobutanoic acid <=> L-Valine. L-Valine + 2-Oxoglutarate <=> 3-Methyl-2-oxobutanoic acid + L-Glutamate (R01214, EC 2.6.1.42). Catalysed by branched-chain amino acid aminotransferase: Tbon_00525.
(6) New starting compound: 2-Oxobutanoate => (S)-2-Aceto-2-hydroxybutanoate. Pyruvate + 2-Oxobutanoate <=> (S)-2-Aceto-2-hydroxybutanoate + CO2 (R08648, EC 2.2.1.6). Catalysed by acetolactate synthase I/II/III large subunit: Tbon_01175, ilvB; acetolactate synthase I/III small subunit: ilvN.
(7) (S)-2-Aceto-2-hydroxybutanoate <=> (R)-3-Hydroxy-3-methyl-2-oxopentanoate (R05069, EC 1.1.1.86). Catalysed by ketol-acid reductoisomerase: ilvC.
(8) (R)-3-Hydroxy-3-methyl-2-oxopentanoate => (R)-2,3-Dihydroxy-3-methylpentanoate. (R)-2,3-Dihydroxy-3-methylpentanoate + NADP+ <=> (R)-3-Hydroxy-3-methyl-2-oxopentanoate + NADPH + H+ (R05068, EC 1.1.1.86). Catalysed by ketol-acid reductoisomerase: ilvC.
(9) (R)-2,3-Dihydroxy-3-methylpentanoate => (S)-3-Methyl-2-oxopentanoic acid. (R)-2,3-Dihydroxy-3-methylpentanoate <=> (S)-3-Methyl-2-oxopentanoic acid + H2O (R05070, EC 4.2.1.9). Catalysed by dihydroxy-acid dehydratase: ilvD.
(10) (S)-3-Methyl-2-oxopentanoic acid <=> L-Isoleucine. L-Isoleucine + 2-Oxoglutarate <=> (S)-3-Methyl-2-oxopentanoic acid + L-Glutamate (R02199, EC 2.6.1.42). Catalysed by branched-chain amino acid aminotransferase: Tbon_00525.

## Reaction sequence 2
(1) L-Aspartate => 4-Phospho-L-aspartate. ATP + L-Aspartate <=> ADP + 4-Phospho-L-aspartate (R00480, EC 2.7.2.4). Catalysed by aspartate kinase: Tbon_05755.
(2) 4-Phospho-L-aspartate => L-Aspartate 4-semialdehyde. L-Aspartate 4-semialdehyde + Orthophosphate + NADP+ <=> 4-Phospho-L-aspartate + NADPH + H+ (R02291, EC 1.2.1.11). Catalysed by aspartate-semialdehyde dehydrogenase: Tbon_13620.
(3) L-Aspartate 4-semialdehyde => (2S,4S)-4-Hydroxy-2,3,4,5-tetrahydrodipicolinate. L-Aspartate 4-semialdehyde + Pyruvate <=> (2S,4S)-4-Hydroxy-2,3,4,5-tetrahydrodipicolinate + H2O (R10147, EC 4.3.3.7). Catalysed by 4-hydroxy-tetrahydrodipicolinate synthase: dapA (Tbon_03950).
(4) (2S,4S)-4-Hydroxy-2,3,4,5-tetrahydrodipicolinate => 2,3,4,5-Tetrahydrodipicolinate. 2,3,4,5-Tetrahydrodipicolinate + NAD+ + H2O <=> (2S,4S)-4-Hydroxy-2,3,4,5-tetrahydrodipicolinate + NADH + H+ (R04198, EC 1.17.1.8). Catalysed by 4-hydroxy-tetrahydrodipicolinate reductase: Tbon_05185. Alternatively: 2,3,4,5-Tetrahydrodipicolinate + NADP+ + H2O <=> (2S,4S)-4-Hydroxy-2,3,4,5-tetrahydrodipicolinate + NADPH + H+ (R04199, EC 1.17.1.8). Catalysed by 4-hydroxy-tetrahydrodipicolinate reductase: Tbon_05185.
(5) 2,3,4,5-Tetrahydrodipicolinate => LL-2,6-Diaminoheptanedioate. LL-2,6-Diaminoheptanedioate + 2-Oxoglutarate <=> 2,3,4,5-Tetrahydrodipicolinate + L-Glutamate + H2O (R07613, EC 2.6.1.83). Catalysed by LL-diaminopimelate aminotransferase: Tbon_11530.
(6) LL-2,6-Diaminoheptanedioate <=> meso-2,6-Diaminoheptanedioate (R02735, EC 5.1.1.7). Catalysed by diaminopimelate epimerase: Tbon_11525.
(7) meso-2,6-Diaminoheptanedioate => L-Lysine. meso-2,6-Diaminoheptanedioate <=> L-Lysine + CO2 (R00451, EC 4.1.1.20). Catalysed by diaminopimelate decarboxylase: lysA (Tbon_05955).

## Reaction sequence 3
(1) 5-Phospho-alpha-D-ribose 1-diphosphate => 1-(5-Phospho-D-ribosyl)-ATP. 1-(5-Phospho-D-ribosyl)-ATP + Diphosphate <=> ATP + 5-Phospho-alpha-D-ribose 1-diphosphate (R01071, EC 2.4.2.17). Catalysed by ATP phosphoribosyltransferase: Tbon_12390.
(2) 1-(5-Phospho-D-ribosyl)-ATP => Phosphoribosyl-AMP. 1-(5-Phospho-D-ribosyl)-ATP + H2O <=> Phosphoribosyl-AMP + Diphosphate (R04035, EC 3.6.1.31). Catalysed by phosphoribosyl-ATP pyrophosphohydrolase: hisE (Tbon_12385).
(3) Phosphoribosyl-AMP => 5-(5-Phospho-D-ribosylaminoformimino)-1-(5-phosphoribosyl)-imidazole-4-carboxamide. Phosphoribosyl-AMP + H2O <=> 5-(5-Phospho-D-ribosylaminoformimino)-1-(5-phosphoribosyl)-imidazole-4-carboxamide (R04037, EC 3.5.4.19). Catalysed by phosphoribosyl-AMP cyclohydrolase: hisI (Tbon_09990).
(4) 5-(5-Phospho-D-ribosylaminoformimino)-1-(5-phosphoribosyl)-imidazole-4-carboxamide <=> N-(5'-Phospho-D-1'-ribulosylformimino)-5-amino-1-(5''-phospho-D-ribosyl)-4-imidazolecarboxamide (R04640, EC 5.3.1.16). Catalysed by phosphoribosylformimino-5-aminoimidazole carboxamide ribotide isomerase: hisA (Tbon_09980).
(5) N-(5'-Phospho-D-1'-ribulosylformimino)-5-amino-1-(5''-phospho-D-ribosyl)-4-imidazolecarboxamide => D-erythro-1-(Imidazol-4-yl)glycerol 3-phosphate. N-(5'-Phospho-D-1'-ribulosylformimino)-5-amino-1-(5''-phospho-D-ribosyl)-4-imidazolecarboxamide + L-Glutamine <=> D-erythro-1-(Imidazol-4-yl)glycerol 3-phosphate + 1-(5'-Phosphoribosyl)-5-amino-4-imidazolecarboxamide + L-Glutamate (R04558, EC 4.3.2.10). Catalysed by imidazole glycerol-phosphate synthase subunit HisF: hisF (Tbon_09985); imidazole glycerol-phosphate synthase subunit HisH: hisH (Tbon_09975).
(6) D-erythro-1-(Imidazol-4-yl)glycerol 3-phosphate => 3-(Imidazol-4-yl)-2-oxopropyl phosphate. D-erythro-1-(Imidazol-4-yl)glycerol 3-phosphate <=> 3-(Imidazol-4-yl)-2-oxopropyl phosphate + H2O (R03457, EC 4.2.1.19). Catalysed by imidazoleglycerol-phosphate dehydratase: hisB (Tbon_12410).
(7) 3-(Imidazol-4-yl)-2-oxopropyl phosphate => L-Histidinol phosphate. L-Histidinol phosphate + 2-Oxoglutarate <=> 3-(Imidazol-4-yl)-2-oxopropyl phosphate + L-Glutamate (R03243, EC 2.6.1.9). Catalysed by histidinol-phosphate aminotransferase: hisC (Tbon_12405).
(8) L-Histidinol phosphate => L-Histidinol. L-Histidinol phosphate + H2O <=> L-Histidinol + Orthophosphate (R03013, EC 3.1.3.15). Catalysed by histidinol-phosphatase: Tbon_11295.
(9) L-Histidinol => L-Histidinal. L-Histidinol + NAD+ <=> L-Histidinal + NADH + H+ (R03012, EC 1.1.1.23). Catalysed by histidinol dehydrogenase: hisD (Tbon_12400).
(10) L-Histidinal => L-Histidine. L-Histidinal + H2O + NAD+ <=> L-Histidine + NADH + H+ (R01163, EC 1.1.1.23). Catalysed by histidinol dehydrogenase: hisD.

## Reaction sequence 4
(1) Phosphoenolpyruvate + D-Erythrose 4-phosphate => 2-Dehydro-3-deoxy-D-arabino-heptonate 7-phosphate. Phosphoenolpyruvate + D-Erythrose 4-phosphate + H2O <=> 2-Dehydro-3-deoxy-D-arabino-heptonate 7-phosphate + Orthophosphate (R01826, EC 2.5.1.54). Catalysed by 3-deoxy-7-phosphoheptulonate synthase: aroF (Tbon_02780), Tbon_11195.
(2) 2-Dehydro-3-deoxy-D-arabino-heptonate 7-phosphate => 3-Dehydroquinate. 2-Dehydro-3-deoxy-D-arabino-heptonate 7-phosphate <=> 3-Dehydroquinate + Orthophosphate (R03083, EC 4.2.3.4). Catalysed by shikimate kinase / 3-dehydroquinate synthase: aroB (Tbon_10965).
(3) 3-Dehydroquinate => 3-Dehydroshikimate. 3-Dehydroquinate <=> 3-Dehydroshikimate + H2O (R03084, EC 4.2.1.10). Catalysed by 3-dehydroquinate dehydratase II: aroQ (Tbon_10900).
(4) 3-Dehydroshikimate => Shikimate. Shikimate + NADP+ <=> 3-Dehydroshikimate + NADPH + H+ (R02413, EC 1.1.1.25). Catalysed by shikimate dehydrogenase: Tbon_10950.
(5) Shikimate => Shikimate 3-phosphate. ATP + Shikimate <=> ADP + Shikimate 3-phosphate (R02412, EC 2.7.1.71). Catalysed by shikimate kinase / 3-dehydroquinate synthase: aroB.
(6) Shikimate 3-phosphate => 5-O-(1-Carboxyvinyl)-3-phosphoshikimate. Phosphoenolpyruvate + Shikimate 3-phosphate <=> Orthophosphate + 5-O-(1-Carboxyvinyl)-3-phosphoshikimate (R03460, EC 2.5.1.19). Catalysed by 3-phosphoshikimate 1-carboxyvinyltransferase: aroA (Tbon_00715).
(7) 5-O-(1-Carboxyvinyl)-3-phosphoshikimate => Chorismate. 5-O-(1-Carboxyvinyl)-3-phosphoshikimate <=> Chorismate + Orthophosphate (R01714, EC 4.2.3.5). Catalysed by chorismate synthase: aroC (Tbon_10960).

## Reaction sequence 5
(1) Glycerone phosphate <=> D-Glyceraldehyde 3-phosphate. D-Glyceraldehyde 3-phosphate <=> Glycerone phosphate (R01015, EC 5.3.1.1). Catalysed by triosephosphate isomerase (TIM): Tbon_11515.
(2) D-Glyceraldehyde 3-phosphate <=> 3-Phospho-D-glyceroyl phosphate. D-Glyceraldehyde 3-phosphate + Orthophosphate + NAD+ <=> 3-Phospho-D-glyceroyl phosphate + NADH + H+ (R01061, EC 1.2.1.12). Catalysed by glyceraldehyde 3-phosphate dehydrogenase (phosphorylating): gap (Tbon_10130).
(3) 3-Phospho-D-glyceroyl phosphate <=> 3-Phospho-D-glycerate. ATP + 3-Phospho-D-glycerate <=> ADP + 3-Phospho-D-glyceroyl phosphate (R01512, EC 2.7.2.3). Catalysed by phosphoglycerate kinase: Tbon_11505.
(4) 3-Phospho-D-glycerate <=> 2-Phospho-D-glycerate. 2-Phospho-D-glycerate <=> 3-Phospho-D-glycerate (R01518, EC 5.4.2.11). Catalysed by 2,3-bisphosphoglycerate-dependent phosphoglycerate mutase: Tbon_05665; 2,3-bisphosphoglycerate-dependent phosphoglycerate mutase: Tbon_04365, Tbon_10170.
(5) 2-Phospho-D-glycerate <=> Phosphoenolpyruvate. 2-Phospho-D-glycerate <=> Phosphoenolpyruvate + H2O (R00658, EC 4.2.1.11). Catalysed by enolase 1/2/3: Tbon_00545.
(6) Phosphoenolpyruvate => Pyruvate. ATP + Pyruvate <=> ADP + Phosphoenolpyruvate (R00200, EC 2.7.1.40). Catalysed by pyruvate kinase: pyk (Tbon_08630), Tbon_10030.

## Reaction sequence 6
(1) L-Aspartate => 4-Phospho-L-aspartate. Reaction R00480 (Tbon_05755), as in step 1 of reaction sequence 2.
(2) 4-Phospho-L-aspartate => L-Aspartate 4-semialdehyde. Reaction R02291 (Tbon_13620), as in step 2 of reaction sequence 2.
(3) L-Aspartate 4-semialdehyde => L-Homoserine. L-Homoserine + NAD+ <=> L-Aspartate 4-semialdehyde + NADH + H+ (R01773, EC 1.1.1.3). Catalysed by homoserine dehydrogenase: Tbon_04510. Alternatively: L-Homoserine + NADP+ <=> L-Aspartate 4-semialdehyde + NADPH + H+ (R01775, EC 1.1.1.3). Catalysed by homoserine dehydrogenase: Tbon_04510.
(4) L-Homoserine => O-Phospho-L-homoserine. ATP + L-Homoserine <=> ADP + O-Phospho-L-homoserine (R01771, EC 2.7.1.39). Catalysed by homoserine kinase: thrB (Tbon_09750).
(5) O-Phospho-L-homoserine => L-Threonine. O-Phospho-L-homoserine + H2O <=> L-Threonine + Orthophosphate (R01466, EC 4.2.3.1). Catalysed by threonine synthase: Tbon_00400, Tbon_04500.

## Reaction sequence 7
(1) L-Glutamate => N-Acetyl-L-glutamate. Acetyl-CoA + L-Glutamate <=> CoA + N-Acetyl-L-glutamate (R00259, EC 2.3.1.1). Catalysed by amino-acid N-acetyltransferase: Tbon_12325; glutamate N-acetyltransferase / amino-acid N-acetyltransferase: argJ (Tbon_12955).
(2) N-Acetyl-L-glutamate => N-Acetyl-L-glutamate 5-phosphate. ATP + N-Acetyl-L-glutamate <=> ADP + N-Acetyl-L-glutamate 5-phosphate (R02649, EC 2.7.2.8). Catalysed by acetylglutamate kinase: argB (Tbon_12960).
(3) N-Acetyl-L-glutamate 5-phosphate => N-Acetyl-L-glutamate 5-semialdehyde. N-Acetyl-L-glutamate 5-semialdehyde + Orthophosphate + NADP+ <=> N-Acetyl-L-glutamate 5-phosphate + NADPH + H+ (R03443, EC 1.2.1.38). Catalysed by N-acetyl-gamma-glutamyl-phosphate reductase: Tbon_12950.
(4) N-Acetyl-L-glutamate 5-semialdehyde => N-Acetylornithine. N-Acetylornithine + 2-Oxoglutarate <=> N-Acetyl-L-glutamate 5-semialdehyde + L-Glutamate (R02283, EC 2.6.1.11). Catalysed by acetylornithine/N-succinyldiaminopimelate aminotransferase: Tbon_12970.
(5) N-Acetylornithine => L-Ornithine. N-Acetylornithine + L-Glutamate <=> L-Ornithine + N-Acetyl-L-glutamate (R02282, EC 2.3.1.35). Catalysed by glutamate N-acetyltransferase / amino-acid N-acetyltransferase: argJ.

## Reaction sequence 8
(1) D-Fructose 6-phosphate + D-Glyceraldehyde 3-phosphate <=> D-Erythrose 4-phosphate + D-Xylulose 5-phosphate (R01067, EC 2.2.1.1). Catalysed by transketolase: Tbon_09175, Tbon_09180.
(2) D-Erythrose 4-phosphate + D-Fructose 6-phosphate <=> Sedoheptulose 7-phosphate + D-Glyceraldehyde 3-phosphate. Sedoheptulose 7-phosphate + D-Glyceraldehyde 3-phosphate <=> D-Erythrose 4-phosphate + D-Fructose 6-phosphate (R08575, EC 2.2.1.2). Catalysed by transaldolase: fsa (Tbon_06455).
(3) Sedoheptulose 7-phosphate + D-Glyceraldehyde 3-phosphate <=> D-Ribose 5-phosphate + D-Xylulose 5-phosphate (R01641, EC 2.2.1.1). Catalysed by transketolase: Tbon_09175, Tbon_09180.
(4) D-Xylulose 5-phosphate <=> D-Ribulose 5-phosphate. D-Ribulose 5-phosphate <=> D-Xylulose 5-phosphate (R01529, EC 5.1.3.1). Catalysed by ribulose-phosphate 3-epimerase: rpe (Tbon_09925).
(5) D-Ribulose 5-phosphate <=> D-Ribose 5-phosphate. D-Ribose 5-phosphate <=> D-Ribulose 5-phosphate (R01056, EC 5.3.1.6). Catalysed by ribose 5-phosphate isomerase B: rpiB (Tbon_11500).

## Reaction sequence 9
(1) Oxaloacetate + Acetyl-CoA => Citrate. Citrate + CoA <=> Acetyl-CoA + H2O + Oxaloacetate (R00351, EC 2.3.3.5). Catalysed by 2-methylcitrate synthase: Tbon_02900.
(2) Citrate => Isocitrate. Citrate <=> cis-Aconitate + H2O (R01325, EC 4.2.1.3). Catalysed by aconitate hydratase A / 2-methylisocitrate dehydratase: acnA (Tbon_00665). Then: Isocitrate <=> cis-Aconitate + H2O (R01900, EC 4.2.1.3). Catalysed by aconitate hydratase A / 2-methylisocitrate dehydratase: acnA. Alternatively: Citrate <=> Isocitrate (R01324, EC 4.2.1.3). Catalysed by aconitate hydratase A / 2-methylisocitrate dehydratase: acnA.
(3) Isocitrate => 2-Oxoglutarate. Isocitrate + NADP+ <=> Oxalosuccinate + NADPH + H+ (R01899, EC 1.1.1.42). Catalysed by isocitrate dehydrogenase: Tbon_00670, Tbon_08500. Then: Oxalosuccinate <=> 2-Oxoglutarate + CO2 (R00268, EC 1.1.1.42). Catalysed by isocitrate dehydrogenase: Tbon_00670, Tbon_08500. Alternatively: Isocitrate + NADP+ <=> 2-Oxoglutarate + CO2 + NADPH + H+ (R00267, EC 1.1.1.42). Catalysed by isocitrate dehydrogenase: Tbon_00670, Tbon_08500. Alternatively: Isocitrate + NAD+ <=> 2-Oxoglutarate + CO2 + NADH + H+ (R00709, EC 1.1.1.41). Catalysed by isocitrate dehydrogenase (NAD+): Tbon_04880.

## Reaction sequence 10
(1) L-Glutamate => L-Glutamyl 5-phosphate. ATP + L-Glutamate <=> ADP + L-Glutamyl 5-phosphate (R00239, EC 2.7.2.11). Catalysed by glutamate 5-kinase: proB (Tbon_08195).
(2) L-Glutamyl 5-phosphate => L-Glutamate 5-semialdehyde. L-Glutamate 5-semialdehyde + Orthophosphate + NADP+ <=> L-Glutamyl 5-phosphate + NADPH + H+ (R03313, EC 1.2.1.41). Catalysed by glutamate-5-semialdehyde dehydrogenase: Tbon_04410.
(3) L-Glutamate 5-semialdehyde => (S)-1-Pyrroline-5-carboxylate. L-Glutamate 5-semialdehyde <=> (S)-1-Pyrroline-5-carboxylate + H2O (R03314). Non-enzymatic.
(4) (S)-1-Pyrroline-5-carboxylate => L-Proline. L-Proline + NADP+ <=> (S)-1-Pyrroline-5-carboxylate + NADPH + H+ (R01251, EC 1.5.1.2). Catalysed by pyrroline-5-carboxylate reductase: Tbon_10640.

## Reaction sequence 11
(1) Carbamoyl phosphate + L-Ornithine => L-Citrulline. Carbamoyl phosphate + L-Ornithine <=> Orthophosphate + L-Citrulline (R01398, EC 2.1.3.3). Catalysed by ornithine carbamoyltransferase: argF (Tbon_11410).
(2) L-Citrulline + L-Aspartate => N-(L-Arginino)succinate. ATP + L-Citrulline + L-Aspartate <=> AMP + Diphosphate + N-(L-Arginino)succinate (R01954, EC 6.3.4.5). Catalysed by argininosuccinate synthase: Tbon_12980.
(3) N-(L-Arginino)succinate => L-Arginine + Fumarate. N-(L-Arginino)succinate <=> Fumarate + L-Arginine (R01086, EC 4.3.2.1). Catalysed by argininosuccinate lyase: argH (Tbon_10865).

## Reaction sequence 12
(1) L-Serine => O-Acetyl-L-serine. L-Serine + Acetyl-CoA <=> O-Acetyl-L-serine + CoA (R00586, EC 2.3.1.30). Catalysed by serine O-acetyltransferase: cysE (Tbon_05950), Tbon_08870, Tbon_13135.
(2) O-Acetyl-L-serine + Hydrogen sulfide => L-Cysteine. O-Acetyl-L-serine + Hydrogen sulfide <=> L-Cysteine + Acetate (R00897, EC 2.5.1.47). Catalysed by cysteine synthase: cysK (Tbon_08075).

## Reaction sequence 13 (genes listed for only part of it)
(1) Chorismate => Anthranilate. Chorismate + Ammonia <=> Anthranilate + Pyruvate + H2O (R00985, EC 4.1.3.27). Catalysed by anthranilate synthase component I: trpE (Tbon_02850); anthranilate synthase component II: Tbon_02825. Alternatively: Chorismate + L-Glutamine <=> Anthranilate + Pyruvate + L-Glutamate (R00986, EC 4.1.3.27). Catalysed by anthranilate synthase component I: trpE; anthranilate synthase component II: Tbon_02825.
(2) Anthranilate => N-(5-Phospho-D-ribosyl)anthranilate. N-(5-Phospho-D-ribosyl)anthranilate + Diphosphate <=> Anthranilate + 5-Phospho-alpha-D-ribose 1-diphosphate (R01073, EC 2.4.2.18). Catalysed by anthranilate phosphoribosyltransferase: trpD (Tbon_02820).
(3) N-(5-Phospho-D-ribosyl)anthranilate <=> 1-(2-Carboxyphenylamino)-1-deoxy-D-ribulose 5-phosphate (R03509, EC 5.3.1.24). Catalysed by phosphoribosylanthranilate isomerase: Tbon_05775.
(4) 1-(2-Carboxyphenylamino)-1-deoxy-D-ribulose 5-phosphate => Indoleglycerol phosphate. Reaction R03508. No gene is listed for this step.
(5) Indoleglycerol phosphate => L-Tryptophan. L-Serine + Indoleglycerol phosphate <=> L-Tryptophan + D-Glyceraldehyde 3-phosphate + H2O (R02722, EC 4.2.1.20). Catalysed by tryptophan synthase alpha chain: Tbon_02790; tryptophan synthase beta chain: trpB (Tbon_02805); tryptophan synthase beta chain: Tbon_02870.

## Reaction sequence 14
(1) Chorismate <=> Prephenate (R01715, EC 5.4.99.5). Catalysed by chorismate mutase: aroH (Tbon_02785).
(2) Prephenate => Phenylpyruvate. Prephenate <=> Phenylpyruvate + H2O + CO2 (R01373, EC 4.2.1.51). Catalysed by prephenate dehydratase: pheA (Tbon_00025).
(3) Phenylpyruvate => L-Phenylalanine. L-Phenylalanine + 2-Oxoglutarate <=> Phenylpyruvate + L-Glutamate (R00694, EC 2.6.1.9). Catalysed by histidinol-phosphate aminotransferase: hisC.

## Reaction sequence 15
(1) Chorismate => Prephenate. Reaction R01715 (aroH), as in step 1 of reaction sequence 14.
(2) Prephenate => 3-(4-Hydroxyphenyl)pyruvate. Prephenate + NAD+ <=> 3-(4-Hydroxyphenyl)pyruvate + CO2 + NADH + H+ (R01728, EC 1.3.1.12). Catalysed by prephenate dehydrogenase: Tbon_00710.
(3) 3-(4-Hydroxyphenyl)pyruvate => L-Tyrosine. L-Tyrosine + 2-Oxoglutarate <=> 3-(4-Hydroxyphenyl)pyruvate + L-Glutamate (R00734, EC 2.6.1.9). Catalysed by histidinol-phosphate aminotransferase: hisC.

## Reaction sequence 16 (genes listed for only part of it)
(1) Pyruvate => (R)-2-Methylmalate. Reaction R07399. No gene is listed for this step.
(2) (R)-2-Methylmalate => 2-Methylmaleate. (R)-2-Methylmalate <=> 2-Methylmaleate + H2O (R03896, EC 4.2.1.35). Catalysed by 3-isopropylmalate/(R)-2-methylmalate dehydratase large subunit: leuC (Tbon_03355); 3-isopropylmalate/(R)-2-methylmalate dehydratase small subunit: leuD (Tbon_03360).
(3) 2-Methylmaleate => D-erythro-3-Methylmalate. 2-Methylmaleate + H2O <=> D-erythro-3-Methylmalate (R03898, EC 4.2.1.35). Catalysed by 3-isopropylmalate/(R)-2-methylmalate dehydratase large subunit: leuC; 3-isopropylmalate/(R)-2-methylmalate dehydratase small subunit: leuD.
(4) D-erythro-3-Methylmalate => 2-Oxobutanoate. 2-Oxobutanoate + CO2 + NADH + H+ <=> D-erythro-3-Methylmalate + NAD+ (R00994, EC 1.1.1.85). Catalysed by 3-isopropylmalate dehydrogenase: leuB (Tbon_03380).

## Further reactions
N-Succinyl-2-L-amino-6-oxoheptanedioate => N-Succinyl-LL-2,6-diaminoheptanedioate. N-Succinyl-LL-2,6-diaminoheptanedioate + 2-Oxoglutarate <=> N-Succinyl-2-L-amino-6-oxoheptanedioate + L-Glutamate (R04475, EC 2.6.1.17). Catalysed by acetylornithine/N-succinyldiaminopimelate aminotransferase: Tbon_12970.
L-Homocysteine => L-Methionine. 5-Methyltetrahydrofolate + L-Homocysteine <=> Tetrahydrofolate + L-Methionine (R00946, EC 2.1.1.13). Catalysed by 5-methyltetrahydrofolate--homocysteine methyltransferase: metH (Tbon_05125).
L-Methionine => S-Adenosyl-L-methionine. Orthophosphate + Diphosphate + S-Adenosyl-L-methionine <=> ATP + L-Methionine + H2O (R00177, EC 2.5.1.6). Catalysed by S-adenosylmethionine synthetase: Tbon_02770.
D-Fructose 6-phosphate <=> D-Fructose 1,6-bisphosphate. ATP + D-Fructose 6-phosphate <=> ADP + D-Fructose 1,6-bisphosphate (R00756, EC 2.7.1.11). Catalysed by 6-phosphofructokinase 1: Tbon_12085.
D-Fructose 1,6-bisphosphate <=> D-Glyceraldehyde 3-phosphate. D-Fructose 1,6-bisphosphate <=> Glycerone phosphate + D-Glyceraldehyde 3-phosphate (R01068, EC 4.1.2.13). Catalysed by fructose-bisphosphate aldolase, class I: Tbon_13160.
3-Phospho-D-glycerate <=> 3-Phosphonooxypyruvate. 3-Phospho-D-glycerate + NAD+ <=> 3-Phosphonooxypyruvate + NADH + H+ (R01513, EC 1.1.1.95). Catalysed by D-3-phosphoglycerate dehydrogenase / 2-oxoglutarate reductase: Tbon_00805.
L-Arogenate => L-Phenylalanine. L-Arogenate <=> L-Phenylalanine + H2O + CO2 (R00691, EC 4.2.1.51). Catalysed by prephenate dehydratase: pheA.
D-Ribose 5-phosphate => 5-Phospho-alpha-D-ribose 1-diphosphate. ATP + D-Ribose 5-phosphate <=> AMP + 5-Phospho-alpha-D-ribose 1-diphosphate (R01049, EC 2.7.6.1). Catalysed by ribose-phosphate pyrophosphokinase: prs (Tbon_06550).
3-Methyl-2-oxobutanoic acid => alpha-Isopropylmalate. alpha-Isopropylmalate + CoA <=> Acetyl-CoA + 3-Methyl-2-oxobutanoic acid + H2O (R01213, EC 2.3.3.13). Catalysed by 2-isopropylmalate synthase: Tbon_04710, Tbon_08175.
alpha-Isopropylmalate => (2R,3S)-3-Isopropylmalate. (2R,3S)-3-Isopropylmalate <=> alpha-Isopropylmalate (R10170, EC 4.2.1.33). Catalysed by 3-isopropylmalate/(R)-2-methylmalate dehydratase large subunit: leuC; 3-isopropylmalate/(R)-2-methylmalate dehydratase small subunit: leuD.
(2R,3S)-3-Isopropylmalate => 4-Methyl-2-oxopentanoate. (2R,3S)-3-Isopropylmalate + NAD+ <=> 4-Methyl-2-oxopentanoate + CO2 + NADH + H+ (R10052, EC 1.1.1.85). Catalysed by 3-isopropylmalate dehydrogenase: leuB.
L-Aspartate => L-Asparagine. ATP + L-Aspartate + L-Glutamine + H2O <=> AMP + Diphosphate + L-Asparagine + L-Glutamate (R00578, EC 6.3.5.4). Catalysed by asparagine synthase (glutamine-hydrolysing): asnB (Tbon_03675).
L-Glutamate => L-Glutamine. ATP + L-Glutamate + Ammonia <=> ADP + Orthophosphate + L-Glutamine (R00253, EC 6.3.1.2). Catalysed by glutamine synthetase: Tbon_04990, glnA (Tbon_07825).
L-Glutamine => L-Glutamate. 2 L-Glutamate + NADP+ <=> L-Glutamine + 2-Oxoglutarate + NADPH + H+ (R00114, EC 1.4.1.13). Catalysed by glutamate synthase (NADPH) small chain: gltA (Tbon_02330), Tbon_13130.
L-Threonine <=> Glycine. L-Threonine <=> Glycine + Acetaldehyde (R00751, EC 4.1.2.48). Catalysed by threonine aldolase: ltaE (Tbon_00605).
Glycine <=> L-Serine. 5,10-Methylenetetrahydrofolate + Glycine + H2O <=> Tetrahydrofolate + L-Serine (R00945, EC 2.1.2.1). Catalysed by glycine hydroxymethyltransferase: Tbon_04535.
(S)-1-Pyrroline-5-carboxylate => L-Proline. L-Proline + NAD+ <=> (S)-1-Pyrroline-5-carboxylate + NADH + H+ (R01248, EC 1.5.1.2). Catalysed by pyrroline-5-carboxylate reductase: Tbon_10640.
O-Phospho-L-serine => L-Cysteine. O-Phospho-L-serine + Hydrogen sulfide <=> L-Cysteine + Orthophosphate (R07274, EC 2.5.1.47). Catalysed by cysteine synthase: cysK.
L-Histidinol => L-Histidine. L-Histidinol + 2 NAD+ + H2O <=> L-Histidine + 2 NADH + 2 H+ (R01158, EC 1.1.1.23). Catalysed by histidinol dehydrogenase: hisD.
L-Leucine <=> 4-Methyl-2-oxopentanoate. L-Leucine + 2-Oxoglutarate <=> 4-Methyl-2-oxopentanoate + L-Glutamate (R01090, EC 2.6.1.42). Catalysed by branched-chain amino acid aminotransferase: Tbon_00525.

The pathway described above: Biosynthesis of amino acids - Tepidiforma bonchosmolovskayae
KEGG pathway tbh01230
Class: Pathway map

## Modules complete in this genome
Lysine biosynthesis, DAP aminotransferase pathway, aspartate => lysine (M00527)
Valine/isoleucine biosynthesis, pyruvate => valine / 2-oxobutanoate => isoleucine (M00019)
Cysteine biosynthesis, serine => cysteine (M00021)
Shikimate pathway, phosphoenolpyruvate + erythrose-4P => chorismate (M00022)
Histidine biosynthesis, PRPP => histidine (M00026)
Ornithine biosynthesis, glutamate => ornithine (M00028)
Citrate cycle, first carbon oxidation, oxaloacetate => 2-oxoglutarate (M00010)
Glycolysis, core module involving three-carbon compounds (M00002)
PRPP biosynthesis, ribose-5P => PRPP (M00005)
Pentose phosphate pathway, non-oxidative phase, fructose-6P => ribose-5P (M00007)
Proline biosynthesis, glutamate => proline (M00015)
Threonine biosynthesis, aspartate => homoserine => threonine (M00018)
Leucine biosynthesis, 2-oxoisovalerate => 2-oxoisocaproate (M00432)
Arginine biosynthesis, ornithine => arginine (M00844)
